A KEGG organism pathway
Organism: Corynebacterium ulcerans 210932 (Prokaryotes > Bacteria > Actinomycetota > Corynebacterium)
Genes are placed on KEGG's reference pathway by orthology. The organism may not use every step.

Genes:
* ppiA (Cul210932_0020): Peptidyl-prolyl cis-trans isomerase [K03767; EC 5.2.1.8]

Name of this pathway: Viral life cycle - HIV-1 - Corynebacterium ulcerans 210932
KEGG pathway cun03250
Class: Genetic Information Processing > Information processing in viruses
